Model Exported from COBRA Toolbox (emilpaulitz/PCM): Propanoate metabolism
Organism: an organism or community that the file does not name
9 reactions and 20 genes.

1. enzyme N6-(dihydrolipoyl)lysine:NAD+ oxidoreductase (R07618), EC 1.8.1.4
   NAD+ + Enzyme N6-(dihydrolipoyl)lysine ⇌ NADH + H+, proton + Enzyme N6-(lipoyl)lysine  (chloroplast)
   Genes: lcl_NW_006239023.1_prot_NP_001275291.1_12624 and (lcl_NW_006239038.1_prot_NP_001275339.1_14704 or lcl_NW_006239128.1_prot_XP_006355723.1_22089) and lcl_NW_006239325.1_prot_XP_006362496.1_30557 and lcl_NW_006239261.1_prot_XP_006361002.2_28663

2. Propionyladenylate:CoA propionyltransferase (R00926), EC 6.2.1.1
   CoA + 2 H+, proton + Propionyladenylate ⇌ Adenosine 5-monophosphate + Propanoyl-CoA  (chloroplast)
   Genes: lcl_NW_006238930.1_prot_XP_006338753.1_1038 or lcl_NW_006238982.1_prot_XP_006344535.1_8085

3. propanoyl-CoA:NADP+ 2-oxidoreductase; (R00919), EC 1.3.1.84
   NADP+ + Propanoyl-CoA → NADPH + H+, proton + Propenoyl-CoA  (chloroplast)
   Genes: lcl_NW_006239421.1_prot_XP_006364592.1_33206
   Note: Evidence and GPR from Uniprot or BRENDA

4. ATP:propanoate adenylyltransferase (R01354), EC 6.2.1.1
   Adenosine 5-triphosphate + 2 H+, proton + Propanoate ⇌ Diphosphate, Pyrophosphate + Propionyladenylate  (chloroplast)
   Genes: lcl_NW_006238930.1_prot_XP_006338753.1_1038 or lcl_NW_006238982.1_prot_XP_006344535.1_8085

5. aldose reductase (methylglyoxal) (R02528), EC 1.1.1.-
   NADPH + H+, proton + Methylglyoxal → NADP+ + Hydroxyacetone  (chloroplast)
   Genes: lcl_NW_006239028.1_prot_XP_006348854.1_13471 or lcl_NW_006239040.1_prot_XP_006350031.1_14935 or lcl_NW_006239428.1_prot_XP_006364722.1_33367 or lcl_NW_006239428.1_prot_XP_015159557.1_33366 or lcl_NW_006239428.1_prot_XP_015159558.1_33368 or lcl_NW_006239428.1_prot_XP_015159559.1_33369
   Note: Imported from aragem model, gpr from Uniprot

6. 3-hydroxypropanoate:NAD+ oxidoreductase (R01608), EC 1.1.1.59
   NAD+ + 3-Hydroxypropanoate ⇌ NADH + H+, proton + 3-Oxopropanoate  (chloroplast)
   Note: Evidence and GPR from Uniprot or BRENDA

7. malonyl-CoA carboxy-lyase (acetyl-CoA-forming) (R00233), EC 4.1.1.9
   H+, proton + [FA0705] CoA 3:1;O2 [Malonyl-Coenzyme A] → CO2, carbon dioxide + [FA0705] CoA 2:0 [Acetyl coenzyme A]  (chloroplast)
   Genes: Potri.004G005500 or Potri.011G010400
   Note: Evidence and GPR from Uniprot or BRENDA

8. (2S,3R)-3-hydroxybutane-1,2,3-tricarboxylate hydro-lyase (R04425), EC 4.2.1.99
   (2S,3R)-3-Hydroxybutane-1,2,3-tricarboxylate → H2O, water + (Z)-But-2-ene-1,2,3-tricarboxylate  (chloroplast)
   Genes: lcl_NW_006239000.1_prot_XP_006346211.1_10196 or lcl_NW_006239064.1_prot_XP_006351962.1_17350 or lcl_NW_006239568.1_prot_XP_006366590.1_35710
   Note: Evidence and GPR from Uniprot or BRENDA

9. methylmalonyl-CoA epimerase (R02765), EC 5.1.99.1
   (R)-Methylmalonyl-CoA → (S)-Methylmalonyl-CoA  (chloroplast)
   Genes: Potri.018G056200
   Note: Evidence and GPR from Uniprot or BRENDA

Genes: lcl_NW_006238930.1_prot_XP_006338753.1_1038, lcl_NW_006238982.1_prot_XP_006344535.1_8085, lcl_NW_006239023.1_prot_NP_001275291.1_12624, lcl_NW_006239038.1_prot_NP_001275339.1_14704, lcl_NW_006239128.1_prot_XP_006355723.1_22089, lcl_NW_006239325.1_prot_XP_006362496.1_30557, lcl_NW_006239261.1_prot_XP_006361002.2_28663, lcl_NW_006239028.1_prot_XP_006348854.1_13471, lcl_NW_006239040.1_prot_XP_006350031.1_14935, lcl_NW_006239428.1_prot_XP_006364722.1_33367, lcl_NW_006239428.1_prot_XP_015159557.1_33366, lcl_NW_006239428.1_prot_XP_015159558.1_33368, lcl_NW_006239428.1_prot_XP_015159559.1_33369, lcl_NW_006239421.1_prot_XP_006364592.1_33206, lcl_NW_006239000.1_prot_XP_006346211.1_10196, lcl_NW_006239064.1_prot_XP_006351962.1_17350, lcl_NW_006239568.1_prot_XP_006366590.1_35710, Potri.018G056200, Potri.004G005500, Potri.011G010400